The Consensus Genome-Scale Metabolic Model of Yeast (hongzhonglu/Unified_Yeast_GEMs_Database): Biosynthesis of secondary metabolites"
Organism: Saccharomyces cerevisiae S288C
6 reactions and 14 genes.

1. "(1S,2R)-1-C-(indol-3-yl)glycerol 3-phosphate D-glyceraldehyde-3-phosphate-lyase" (r_4708), EC 4.1.2.8, 4.2.1.20
   (1S,2R)-1-C-(indol-3-yl)glycerol 3-phosphate ⇌ glyceraldehyde 3-phosphate + indole  (cytoplasm)
   Genes: Komagataella_pastoris@Seq_4201 or yHMPu5000026142_Citeromyces_matritensis@Seq_4089 or Metschnikowia_santaceciliae@Seq_4661 or Metschnikowia_cerradonensis@Seq_2933 or Metschnikowia_mauinuiana@Seq_1034 or yHMPu5000035679_Candida_rhagii@Seq_5548 or Metschnikowia_borealis@Seq_5565 or yHMPu5000034952_Citeromyces_siamensis@Seq_6820

2. L-serine hydro-lyase (adding indole;L-tryptophan-forming) (r_4707), EC 4.2.1.122, 4.2.1.20
   L-serine + indole → H2O + L-tryptophan  (cytoplasm)
   Genes: Komagataella_pastoris@Seq_4201 or yHMPu5000026142_Citeromyces_matritensis@Seq_4089 or Metschnikowia_santaceciliae@Seq_4661 or Metschnikowia_cerradonensis@Seq_2933 or Metschnikowia_mauinuiana@Seq_1034 or yHMPu5000035679_Candida_rhagii@Seq_5548 or Metschnikowia_borealis@Seq_5565

3. L-Tyrosine:oxygen oxidoreductase (deaminating) (r_4730), EC 1.4.3.2
   H2O + L-tyrosine + oxygen → 3-(4-hydroxyphenyl)pyruvate + ammonium + hydrogen peroxide  (cytoplasm)
   Genes: Fusarium_graminearum@Seq_1473 or Neurospora_crassa@Seq_10341 or Aspergillus_nidulans@Seq_10057

4. "Caffeoyl-CoA:quinate O-(3,4-dihydroxycinnamoyl)transferase" (r_4892), EC 2.3.1.133, 2.3.1.99
   CoA + chlorogenate ⇌ L-quinate + caffeoyl-CoA  (cytoplasm)
   Genes: Neurospora_crassa@Seq_5386

5. S-Adenosyl-L-methionine:caffeoyl-CoA 3-O-methyltransferase (r_4902), EC 2.1.1.104
   S-adenosyl-L-methionine + caffeoyl-CoA → H+ + S-adenosyl-L-homocysteine + feruloyl-CoA  (cytoplasm)
   Genes: Arxula_adeninivorans@Seq_5436

6. D-Glycerate:DP+ 2-oxidoreductase (r_4901), EC 1.1.1.79, 1.1.1.81
   H+ + NADPH + 3-hydroxypyruvate → NADP(+) + D-Glycerate  (cytoplasm)
   Genes: Stagonospora_nodorum@Seq_4130

Genes: Komagataella_pastoris@Seq_4201, yHMPu5000026142_Citeromyces_matritensis@Seq_4089, Metschnikowia_santaceciliae@Seq_4661, Metschnikowia_cerradonensis@Seq_2933, Metschnikowia_mauinuiana@Seq_1034, yHMPu5000035679_Candida_rhagii@Seq_5548, Metschnikowia_borealis@Seq_5565, yHMPu5000034952_Citeromyces_siamensis@Seq_6820, Fusarium_graminearum@Seq_1473, Neurospora_crassa@Seq_10341, Aspergillus_nidulans@Seq_10057, Neurospora_crassa@Seq_5386, Stagonospora_nodorum@Seq_4130, Arxula_adeninivorans@Seq_5436